Organism: Capnocytophaga sputigena ATCC 33612
Category: Metabolite Pathway / Metabolic
Propagated by homology from SMP0002076

Description:
Most bacteria, including Escherichia coli, are composed of murein which protects and stabilizes the cell wall. Over half of the murein is broken down by Escherichia coli and recycled for the next generation. The main muropeptide is GlcNAc-anhydro-N-acetylmuramic acid (anhMurNAc)-l-Ala-γ-d-Glu-meso-Dap-d-Ala which enters the cytoplasm by AmpG protein. The peptide is then released from the muropeptide. 1,6-Anhydro-N-acetylmuramic acid (anhMurNAc) is recycled by its conversion to N-acetylglucosamine-phosphate (GlcNAc-P). The sugar is phosphorylated by anhydro-N-acetylmuramic acid kinase (AnmK) to produce MurNAc-P. Etherase cleaves MurNAc-P to produce N-acetyl-D-glucosamine 6-phosphate. The product can undergo further degradation or be recycled into peptidoglycan monomers. The pathway's final product is a peptidoglycan biosynthesis precursor, UDP-N-acetyl-α-D-muramate. The enzyme muropeptide ligase (mpl), attaches the recovered Ala-Glu-DAP tripeptide to the precursor UDP-N-acetyl-α-D-muramate to return to the peptide to the peptidoglycan biosynthetic pathway to synthesize the cell wall.

Pathway: 1,6-Anhydro-N-acetylmuramic Acid Recycling (SMP0478562, PW500304)